One subsystem of Pseudomonas_aeruginosa_M37351_SEED_model (liaochen1988/Source_code_for_Pseudomonas_Metabolomics_Paper), a genome-scale metabolic model of Pseudomonas aeruginosa: 7 reactions and 8 genes.
The model file names no subsystems; reactions are grouped by the subsystem or pathway that their identifiers have in BiGG, VMH, KEGG or MetaCyc, so a group may be only a fragment of its pathway.

reaction | equation | compartment | EC | gene rule | PMID
4 aminobenzoate NADH oxygen oxidoreductase 1 hydroxylating decarboxylating | NADH + O2 + 2 H+ + ABEE ⇌ H2O + NAD + CO2 + p-Aminophenol | cytosol_0 | 1.14.13.27 | fig|287.6623.peg.963 or fig|287.6623.peg.3317 | -
4 aminobenzoate NADPH oxygen oxidoreductase 1 hydroxylating decarboxylating | NADPH + O2 + 2 H+ + ABEE ⇌ H2O + NADP + CO2 + p-Aminophenol | cytosol_0 | 1.14.13.27 | fig|287.6623.peg.963 or fig|287.6623.peg.3317 | -
Acylamide aminohydrolase | H2O + Benzamide → NH3 + Benzoate | cytosol_0 | 3.5.1.4 | fig|287.6623.peg.4827 or fig|287.6623.peg.5059 or fig|287.6623.peg.5299 | -
rxn03721 | H2O + DNTP ⇌ H+ + PNP + DETP | cytosol_0 | 3.1.8.1 | fig|287.6623.peg.2296 | -
rxn03837 | H2O + Paraoxon ⇌ H+ + PNP + Diethylphosphoric acid | cytosol_0 | 3.1.8.1 | fig|287.6623.peg.2296 | -
4-Nitrophenyl phosphate phosphohydrolase | H2O + 4-Nitrophenyl phosphate → Phosphate + PNP | cytosol_0 | 3.1.3.1, 3.1.3.2, 3.1.3.41 | fig|287.6623.peg.4751 | -
4 hydroxybenzoate carboxy lyase phenol forming | H+ + 4-Hydroxybenzoate ⇌ CO2 + Phenol | cytosol_0 | 4.1.1.61 | fig|287.6623.peg.5920 | -

Genes: fig|287.6623.peg.963, fig|287.6623.peg.3317, fig|287.6623.peg.4827, fig|287.6623.peg.5059, fig|287.6623.peg.5299, fig|287.6623.peg.2296, fig|287.6623.peg.4751, fig|287.6623.peg.5920

Subsystem: Aminobenzoate degradation